Tryptophan metabolism in an organism or community that the file does not name
Subsystem of The Consensus Genome-Scale Metabolic Model of Yeast (SysBioChalmers/MESBcourse), a genome-scale metabolic model of an organism or community that the file does not name. It holds 27 reactions and 22 genes.

reaction | equation | compartment | EC | gene rule | PMID
r_0103: acetyl-CoA C-acetyltransferase | 2 acetyl-CoA <-> acetoacetyl-CoA + CoA | cytoplasm | 2.3.1.9 | COBRAProtein843 | -
r_0104: acetyl-CoA C-acetyltransferase | 2 acetyl-CoA <-> acetoacetyl-CoA + CoA | mitochondrion | 2.3.1.9 | COBRAProtein843 | -
r_0174: aldehyde dehydrogenase (acetylaldehyde, NAD) | acetaldehyde + H2O + NAD -> acetate + 2 H+ + NADH | mitochondrion | 1.2.1.5 | COBRAProtein837 | 15256563
r_0175: aldehyde dehydrogenase (acetylaldehyde, NADP) | acetaldehyde + H2O + NADP(+) -> acetate + 2 H+ + NADPH | mitochondrion | 1.2.1.5 | COBRAProtein274 or COBRAProtein837 | 15256563
r_0176: aldehyde dehydrogenase (indole-3-acetaldehyde, NAD) | H2O + indol-3-ylacetaldehyde + NAD -> 2 H+ + indole-3-acetate + NADH | mitochondrion | 1.2.1.5 | COBRAProtein837 | -
r_0178: aldehyde dehydrogenase (indole-3-acetaldehyde, NADP) | H2O + indol-3-ylacetaldehyde + NADP(+) -> 2 H+ + indole-3-acetate + NADPH | mitochondrion | 1.2.1.5 | COBRAProtein274 or COBRAProtein837 | 9675847
r_0201: Aminobutyraldehyde dehydrogenase | 4-aminobutanal + H2O + NAD -> gamma-aminobutyrate + 2 H+ + NADH | mitochondrion | 1.2.1.5 | COBRAProtein837 | -
r_0255: catalase | 2 hydrogen peroxide -> 2 H2O + oxygen | cytoplasm | 1.11.1.6 | COBRAProtein345 | 3536508
r_0256: catalase | 2 hydrogen peroxide -> 2 H2O + oxygen | peroxisome | 1.11.1.6 | COBRAProtein188 | 9931255
r_0694: L-tryptophan:oxygen 2,3-oxidoreductase (decyclizing) | L-tryptophan + oxygen -> N-formyl-L-kynurenine | cytoplasm | 1.13.11.52 | COBRAProtein501 | 12062417
r_0762: N-formyl-L-kynurenine amidohydrolase | H2O + N-formyl-L-kynurenine -> formate + H+ + L-kynurenine | cytoplasm | 3.5.1.9 | COBRAProtein221 | 18205391
r_0670: kynureninase | H2O + L-kynurenine -> anthranilate + H+ + L-alanine | cytoplasm | 3.7.1.3 | COBRAProtein616 | 12062417
r_2112: kynurenine aminotransferase | L-kynurenine + pyruvate <-> L-alanine + kynurenic acid | cytoplasm | 2.6.1.7 | COBRAProtein464 | 18205391
r_0671: kynurenine 3-monooxygenase | H+ + L-kynurenine + NADPH + oxygen -> 3-hydroxy-L-kynurenine + H2O + NADP(+) | cytoplasm | 1.14.13.9 | COBRAProtein30 | 12062417
r_0045: 3-hydroxy-L-kynurenine hydrolase | 3-hydroxy-L-kynurenine + H2O -> 3-hydroxyanthranilate + L-alanine | cytoplasm | 3.7.1.3 | COBRAProtein616 | -
r_0058: 3-hydroxyanthranilate 3,4-dioxygenase | 3-hydroxyanthranilate + oxygen -> 2-amino-3-carboxymuconate-6-semialdehyde + H+ | cytoplasm | 1.13.11.6 | COBRAProtein495 | 9539135
r_0173: aldehyde dehydrogenase (acetaldehyde, NADP) | acetaldehyde + H2O + NADP(+) -> acetate + 2 H+ + NADPH | cytoplasm | 1.2.1.4 | COBRAProtein849 | 15256563
r_0177: aldehyde dehydrogenase (indole-3-acetaldehyde, NADP) | H2O + indol-3-ylacetaldehyde + NADP(+) -> 2 H+ + indole-3-acetate + NADPH | cytoplasm | 1.2.1.4 | COBRAProtein849 | -
r_0763: N-formyltyrosine oxidase | H+ + 2 N-formyl-L-tyrosine + NADPH -> N,N'-diformyldityrosine + NADP(+) | cytoplasm | 1.14.14.- | COBRAProtein218 and COBRAProtein219 | 8706696
r_0920: phytoceramidase | cerotic acid + phytosphingosine -> ceramide-2 (C26) | endoplasmic reticulum | 1.14.14.- | COBRAProtein218 | -
r_0018: 2-aminoadipate transaminase | 2-oxoadipic acid + L-glutamate <-> 2-oxoglutarate + L-2-aminoadipate | cytoplasm | 2.6.1.39, 2.6.1.57, 2.6.1.7 | COBRAProtein281 or COBRAProtein326 or COBRAProtein464 | 10714900, 19342587
r_0851: phenylalanine transaminase | 2-oxoglutarate + L-phenylalanine <-> keto-phenylpyruvate + L-glutamate | cytoplasm | 2.6.1.39, 2.6.1.57 | COBRAProtein326 | 9491082, 9491083
r_1063: tyrosine transaminase | 3-(4-hydroxyphenyl)pyruvate + L-glutamate <-> 2-oxoglutarate + L-tyrosine | cytoplasm | 2.6.1.39, 2.6.1.57 | COBRAProtein326 | 9491082, 9491083
r_1056: tryptophan transaminase | 2-oxoglutarate + L-tryptophan -> indole-3-pyruvate + L-glutamate | cytoplasm | 2.6.1.39, 2.6.1.57 | COBRAProtein326 | 9491082, 9491083
r_0505: glycine-cleavage complex (lipoamide) | dihydrolipoamide + NAD -> H+ + lipoamide + NADH | mitochondrion | 1.2.4.2, 1.4.4.2, 1.8.1.4, 2.1.2.10, 2.3.1.61 | (COBRAProtein12 and COBRAProtein160 and COBRAProtein290 and COBRAProtein689) or (COBRAProtein176 and COBRAProtein290 and COBRAProtein446) | -
r_0832: oxoglutarate dehydrogenase (lipoamide) | 2-oxoglutarate + H+ + lipoamide -> CO2 + S(8)-succinyldihydrolipoamide | mitochondrion | 1.2.4.2, 1.8.1.4, 2.3.1.61 | COBRAProtein176 and COBRAProtein290 and COBRAProtein446 | 10224250
r_0831: oxoglutarate dehydrogenase (dihydrolipoamide S-succinyltransferase) | CoA + S(8)-succinyldihydrolipoamide -> dihydrolipoamide + succinyl-CoA | mitochondrion | 1.2.4.2, 1.8.1.4, 2.3.1.61 | COBRAProtein176 and COBRAProtein290 and COBRAProtein446 | 2178788